iGC535_Toluene (abzuniga22/gem3): Purine and Pyrimidine Biosynthesis
Organism: Nitrosomonas europaea
3 reactions and 3 genes.

1. Phosphoribosylaminoimidazole carboxylase (mutase rxn), EC 5.4.99.18
   5-amino-1-(5-phospho-D-ribosyl)imidazole-4-carboxylate ⇌ 5-phosphoribosyl-5-carboxyaminoimidazole  (cytosol)
   Genes: ALW85_RS04540
   Note: Reaction included by getModelFromHomology

2. GMP synthase, EC 6.3.5.2
   ATP + Ammonium + Xanthosine 5'-phosphate → AMP + GMP + 2 H+ + Diphosphate  (cytosol)
   Genes: ALW85_RS00520
   Note: Reaction included by getModelFromHomology

3. Dihydoorotic acid dehydrogenase (quinone8)
   (S)-Dihydroorotate + Ubiquinone-8 → Orotate + Ubiquinol-8  (cytosol)
   Genes: ALW85_RS11605